One subsystem of AGORA 1.03 Sphingomonas paucimobilis HER1398, a genome-scale metabolic model of Sphingomonas paucimobilis HER1398: 18 reactions and 26 genes.

- ATP + 5-Phospho-alpha-D-ribose 1-diphosphate => Diphosphate + 1-(5-Phosphoribosyl)-ATP in the cytosol. ATP phosphoribosyltransferase (EC 2.4.2.17), encoded by g.210585.CDS.645.
- Water + 1-(5-Phosphoribosyl)-ATP => proton + Diphosphate + 1-(5-Phosphoribosyl)-AMP in the cytosol. phosphoribosyl-ATP pyrophosphatase (EC 3.6.1.31), encoded by g.210585.CDS.3647 and g.210585.CDS.3647.
- Water + 1-(5-Phosphoribosyl)-AMP => 1-(5-Phosphoribosyl)-5-[(5-phosphoribosylamino)methylideneamino]imidazole-4-carboxamide in the cytosol. phosphoribosyl-AMP cyclohydrolase (EC 3.5.4.19), encoded by g.210585.CDS.3647 and g.210585.CDS.3647.
- 1-(5-Phosphoribosyl)-5-[(5-phosphoribosylamino)methylideneamino]imidazole-4-carboxamide <=> 5-[(5-phospho-1-deoxyribulos-1-ylamino)methylideneamino]-1-(5-phosphoribosyl)imidazole-4-carboxamide in the cytosol. 1-(5-phosphoribosyl)-5-[(5-phosphoribosylamino)methylideneamino)imidazole-4-carboxamide isomerase (EC 5.3.1.16), encoded by g.210585.CDS.3878.
- L-glutamine + 5-[(5-phospho-1-deoxyribulos-1-ylamino)methylideneamino]-1-(5-phosphoribosyl)imidazole-4-carboxamide => 5-Amino-1-(5-Phospho-D-ribosyl)imidazole-4-carboxamide + D-erythro-1-(Imidazol-4-yl)glycerol 3-phosphate + L-glutamate(1-) + proton in the cytosol. Imidazole-glycerol-3-phosphate synthase (EC 2.4.2.-, 4.1.3.-, 4.3.2.), encoded by ((g.210585.CDS.3438 or g.210585.CDS.3302) and (g.210585.CDS.2924 or g.210585.CDS.3132)) or g.210585.CDS.3465.
- D-erythro-1-(Imidazol-4-yl)glycerol 3-phosphate => Water + 3-(Imidazol-4-yl)-2-oxopropyl phosphate in the cytosol. imidazoleglycerol-phosphate dehydratase (EC 4.2.1.19), encoded by g.210585.CDS.3126 or g.210585.CDS.4055.
- 2-Oxoglutarate + L-Histidinol phosphate <=> L-glutamate(1-) + 3-(Imidazol-4-yl)-2-oxopropyl phosphate in the cytosol. Histidinol-phosphate aminotransferase (EC 2.6.1.9), encoded by g.210585.CDS.3385 and unknown gene.
- Water + L-Histidinol phosphate => L-Histidinol + hydrogenphosphate in the cytosol. histidinol-phosphatase (EC 3.1.3.15), encoded by g.210585.CDS.3126.
- Water + L-Histidinol + 2 Nicotinamide adenine dinucleotide => 3 proton + L-histidine + 2 Nicotinamide adenine dinucleotide - reduced in the cytosol. histidinol dehydrogenase (EC 1.1.1.23), encoded by g.210585.CDS.507.
- L-histidine => Ammonium + Urocanate in the cytosol. Histidase, encoded by g.210585.CDS.3299 or g.210585.CDS.3275.
- Water + Urocanate => 4-Imidazolone-5-propanoate in the cytosol. Urocanase (EC 4.2.1.49), encoded by g.210585.CDS.3797 or (g.210585.CDS.4391 or g.210585.CDS.3036).
- 4-Imidazolone-5-propanoate + Water => N-Formimidoyl-L-glutamate + proton in the cytosol. Imidazolonepropionase (EC 3.5.2, 3.5.2.7), encoded by g.210585.CDS.3435 or g.210585.CDS.2554.
- N-Formimidoyl-L-glutamate + Water + proton => Formamide + L-glutamate(1-) in the cytosol. formimidoylglutamase (EC 3.5.3.8), encoded by g.210585.CDS.3101 or g.210585.CDS.2666.
- proton + L-histidine => carbon dioxide + histamium in the cytosol. Histidine Decarboxylase (EC 4.1.1.22, 4.1.1.28), encoded by g.210585.CDS.1884.
- L-Histidinol + Nicotinamide adenine dinucleotide <=> proton + L-Histidinal + Nicotinamide adenine dinucleotide - reduced in the cytosol. L-histidinol:NAD+ oxidoreductase, encoded by g.210585.CDS.507 or g.210585.CDS.507.
- Water + L-Histidinal + Nicotinamide adenine dinucleotide => 2 proton + L-histidine + Nicotinamide adenine dinucleotide - reduced in the cytosol. L-histidinal:NAD+ oxidoreductase, encoded by g.210585.CDS.507 or g.210585.CDS.507.
- Water + imidazole-4-acetaldehyde + Nicotinamide adenine dinucleotide => 2 proton + imidazol-4-ylacetate + Nicotinamide adenine dinucleotide - reduced in the cytosol. Imidazole Acetaldeyde Dehydrogenase (EC 1.2.1.3), encoded by g.210585.CDS.4321 or g.210585.CDS.4145 or g.210585.CDS.413.
- Water + Indole-3-acetamide => indole-3-acetate + Ammonium in the cytosol. iad[c] amidohydrolase, encoded by g.210585.CDS.3430.

Genes: g.210585.CDS.645, g.210585.CDS.3101, g.210585.CDS.2666, g.210585.CDS.3299, g.210585.CDS.3275, g.210585.CDS.1884, g.210585.CDS.507, g.210585.CDS.3126, g.210585.CDS.3385, g.210585.CDS.3438, g.210585.CDS.3302, g.210585.CDS.2924, g.210585.CDS.3132, g.210585.CDS.3465, g.210585.CDS.4055, g.210585.CDS.4321, g.210585.CDS.4145, g.210585.CDS.413, g.210585.CDS.3430, g.210585.CDS.3435, g.210585.CDS.2554, g.210585.CDS.3647, g.210585.CDS.3878, g.210585.CDS.3797, g.210585.CDS.4391, g.210585.CDS.3036

Subsystem: Histidine metabolism